Butanoate metabolism in an organism or community that the file does not name
Subsystem of H. lacustris strain nies (asaldivar93/haematococcus_lacustris), a genome-scale metabolic model of an organism or community that the file does not name. It holds 8 reactions and 8 genes.
The model file names no subsystems; reactions are grouped by the subsystem or pathway that their identifiers have in BiGG, VMH, KEGG or MetaCyc, so a group may be only a fragment of its pathway.

reaction | equation | compartment | EC | gene rule | PMID
butanol synthase (NADPH) | Butanal + H+ + Nicotinamide adenine dinucleotide phosphate - reduced → 1-Butanol + Nicotinamide adenine dinucleotide phosphate | cytoplasm | 1.1.1, 1.1.1.-, 1.1.1.1 | KAJ9526487.1 | -
3-Hydroxybutanoate:NAD+ oxidoreductase, mitochondria | (R)-3-Hydroxybutanoate + Nicotinamide adenine dinucleotide ⇌ Acetoacetate + H+ + Nicotinamide adenine dinucleotide - reduced | mitochondrion | 1.1.1.30 | KAJ9516979.1 | -
2-Acetolactate pyruvate-lyase (carboxylating), mitochondria | 2-(alpha-Hydroxyethyl)thiamine diphosphate + Pyruvate → (S)-2-Acetolactate + Thiamine diphosphate | mitochondrion | 2.2.1.6 | KAJ9505178.1 | -
3-Hydroxybutanoyl-CoA:NADP+ oxidoreductase | Acetoacetyl-CoA + H+ + Nicotinamide adenine dinucleotide phosphate - reduced ⇌ (S)-3-Hydroxybutanoyl-CoA + Nicotinamide adenine dinucleotide phosphate | cytoplasm | 1.1.1.157, 1.1.1.35 | KAJ9515858.1 | -
2-Acetolactate pyruvate-lyase (carboxylating), chloroplast | 2-(alpha-Hydroxyethyl)thiamine diphosphate + Pyruvate → (S)-2-Acetolactate + Thiamine diphosphate | chloroplast | 2.2.1.6 | KAJ9524279.1 | -
3-Hydroxybutanoate:NAD+ oxidoreductase, glyoxysome | (R)-3-Hydroxybutanoate + Nicotinamide adenine dinucleotide ⇌ Acetoacetate + H+ + Nicotinamide adenine dinucleotide - reduced | glyoxysome | 1.1.1.30 | KAJ9507826.1 or KAJ9534811.1 or KAJ9534746.1 or KAJ9516979.1 | -
3-Hydroxybutanoyl-CoA:NADP+ oxidoreductase, mitochondria | Acetoacetyl-CoA + H+ + Nicotinamide adenine dinucleotide phosphate - reduced ⇌ (S)-3-Hydroxybutanoyl-CoA + Nicotinamide adenine dinucleotide phosphate | mitochondrion | 1.1.1.157, 1.1.1.35 | KAJ9515858.1 | -
butanol synthase | Butanal + H+ + Nicotinamide adenine dinucleotide - reduced → 1-Butanol + Nicotinamide adenine dinucleotide | cytoplasm | 1.1.1, 1.1.1.- | KAJ9526487.1 | -

Genes: KAJ9526487.1, KAJ9516979.1, KAJ9505178.1, KAJ9515858.1, KAJ9524279.1, KAJ9507826.1, KAJ9534811.1, KAJ9534746.1